One subsystem of AGORA2 Oscillibacter nov ERR1022355, a genome-scale metabolic model of Oscillibacter nov ERR1022355, version 2.01: 7 reactions and 5 genes.
Reactions are grouped by the subsystem they have in other AGORA2 strains.

1. dihydrofolate reductase, EC 1.5.1.3
   7,8-Dihydrofolate + NADP+ <=> Folate + NADPH  (cytoplasm)
   Genes: ERR1022355.contigs.RAST.CDS.2154 or ERR1022355.contigs.RAST.CDS.823
   MetaNetX MNXR2269

2. Dihydrofolate Reductase, EC 1.5.1.3
   7,8-Dihydrofolate + H+ + NADPH <=> NADP+ + 5,6,7,8-Tetrahydrofolate  (cytoplasm)
   Genes: ERR1022355.contigs.RAST.CDS.823 or ERR1022355.contigs.RAST.CDS.2154
   Rhea 15012; KEGG R00939; MetaNetX MNXR97401

3. Formate-Tetrahydrofolate Ligase, EC 6.3.2.17
   ATP + Formate + 5,6,7,8-Tetrahydrofolate => 10-Formyltetrahydrofolate + ADP + phosphate  (cytoplasm)
   Genes: ERR1022355.contigs.RAST.CDS.1941
   MetaNetX MNXR2319

4. Methenyltetrahydrofolate Cyclohydrolase, EC 3.5.4.9
   H2O + 5,10-Methenyltetrahydrofolate <=> 10-Formyltetrahydrofolate + H+  (cytoplasm)
   Genes: ERR1022355.contigs.RAST.CDS.1941 or (ERR1022355.contigs.RAST.CDS.348 and ERR1022355.contigs.RAST.CDS.348)
   Rhea 23703; KEGG R01655; MetaNetX MNXR101748

5. 5-Formethyltetrahydrofolate Cyclo-Ligase, EC 6.3.3.2
   5-formyltetrahydrofolate(2-) + ATP => ADP + 5,10-Methenyltetrahydrofolate + phosphate  (cytoplasm)
   Genes: ERR1022355.contigs.RAST.CDS.2742
   Rhea 10491; KEGG R02301; MetaNetX MNXR99668

6. Methylenetetrahydrofolate Dehydrogenase (NADP), EC 1.5.1.5
   5,10-Methylenetetrahydrofolate + NADP+ <=> 5,10-Methenyltetrahydrofolate + NADPH  (cytoplasm)
   Genes: ERR1022355.contigs.RAST.CDS.348 and ERR1022355.contigs.RAST.CDS.348
   Rhea 22815; KEGG R01220; MetaNetX MNXR101749

7. 5-Methyltetrahydrofolate:NAD+ Oxidoreductase / Ec:1.5.1.20
   5-Methyltetrahydrofolate + NAD+ <=> 2 H+ + 5,10-Methylenetetrahydrofolate + NADH  (cytoplasm)
   MetaNetX MNXR3644

Genes: ERR1022355.contigs.RAST.CDS.2154, ERR1022355.contigs.RAST.CDS.823, ERR1022355.contigs.RAST.CDS.2742, ERR1022355.contigs.RAST.CDS.1941, ERR1022355.contigs.RAST.CDS.348

Subsystem: Folate metabolism